iMS837_modified (MSBIDynamics/SE7942_beta_hydroxyaspartate_GEM): Porphyrin and chlorophyll metabolism
Organism: Synechococcus elongatus PCC 7942 = FACHB-805
24 reactions and 25 genes.
The model file names no subsystems; reactions are grouped by the subsystem or pathway that their identifiers have in BiGG, VMH, KEGG or MetaCyc, so a group may be only a fragment of its pathway.

- 6 Reduced ferredoxin + 14 H+ + 3 Oxygen + Heme → Biliverdin + CO + 6 Oxidized ferredoxin + Fe2+ + 3 H2O in the cytosol. Heme oxygenase 1 (ferredoxin utilizing), encoded by Synpcc7942_1858.
- Biliverdin + 4 Reduced ferredoxin + 8 H+ → 4 Oxidized ferredoxin + (3Z)-Phycocyanobilin in the cytosol. Phycocyanobilin:ferredoxin oxidoreductase, encoded by Synpcc7942_1225.
- 2 Fe3+ + NADH ⇌ 2 Fe2+ + H+ + NAD+ in the cytosol. Transferrin: NAD+ oxidoreductase, no gene assigned.
- S-Adenosyl-L-methionine + Precorrin 3B → S-Adenosyl-L-homocysteine + 3 H+ + Precorrin 4 in the cytosol. Precorrin-3B  methyltransferase (EC 2.1.1.131), encoded by Synpcc7942_1854.
- S-Adenosyl-L-methionine + Precorrin 4 → S-Adenosyl-L-homocysteine + Precorrin 5 in the cytosol. S-adenosyl-L-methionine:precorrin-4 C11 methyltransferase (EC 2.1.1.133), encoded by Synpcc7942_1229.
- S-Adenosyl-L-methionine + H2O + Precorrin 5 → Acetate + S-Adenosyl-L-homocysteine + 2 H+ + Precorrin 6X in the cytosol. Precorrin-6A synthase (EC 2.1.1.152), encoded by Synpcc7942_0190.
- NADP+ + Precorrin 6Y ⇌ H+ + NADPH + Precorrin 6X in the cytosol. Precorrin-6A reductase (EC 1.3.1.54), encoded by Synpcc7942_0021.
- ATP + Cob(I)yrinate a,c diamide + H+ → Adenosyl cobyrinate a,c diamide + Triphosphate in the cytosol. Cob(I)yrinic acid a,c-diamide adenosyltransferase (EC 2.5.1.17), encoded by Synpcc7942_0957 or Synpcc7942_1072 or Synpcc7942_1386.
- 2 S-Adenosyl-L-methionine + Precorrin 6Y → 2 S-Adenosyl-L-homocysteine + CO2 + 2 H+ + Precorrin 8X in the cytosol. Precorrin-6B  methyltransferase (EC 2.1.1.132), encoded by Synpcc7942_0706 or Synpcc7942_1850.
- S-Adenosyl-L-methionine + Precorrin 2 → S-Adenosyl-L-homocysteine + H+ + Precorrin 3A in the cytosol. S-adenosyl-L-methionine:precorrin-4 C20-methyltransferase (EC 2.1.1.130), encoded by Synpcc7942_1853.
- NADPH + Excited protochlorophyllide → Chlorophyllide + NADP+ in the cytosol. Light dependent protochlorophyllide oxidoreductase, encoded by Synpcc7942_2503.
- Chlorophyllide + 3 H+ + Phytyl diphosphate → Chlorophyll a + Diphosphate in the cytosol. Chlorophyll a synthase (EC 2.5.1.62), encoded by Synpcc7942_2084.
- Chlorophyll a + H+ → Magnesium + pheophytin a in the cytosol. Chlorophyll Mg dechelatase, no gene assigned.
- ATP + H2O + Magnesium + Protoporphyrin → ADP + 3 H+ + Magnesium protoporphyrin + Orthophosphate in the cytosol. Mg-protoporphyrin IX magnesium-lyase (EC 6.6.1.1), encoded by Synpcc7942_0583 and Synpcc7942_2137 and Synpcc7942_2274.
- S-Adenosyl-L-methionine + Magnesium protoporphyrin → S-Adenosyl-L-homocysteine + Magnesium protoporphyrin monomethyl ester in the cytosol. S-adenosyl-L-methionine magnesium-protoporphyrin-IX O-methyltransferase (EC 2.1.1.11), encoded by Synpcc7942_0439.
- H+ + Magnesium protoporphyrin monomethyl ester + NADPH + Oxygen → H2O + 13(1)-Hydroxy-magnesium-protoporphyrin IX 13-monomethyl ester + NADP+ in the cytosol. Magnesium-protoporphyrin-IX 13-monomethyl ester,NADPH oxygen oxidoreductase (hydroxylating) (EC 1.14.13.81), encoded by Synpcc7942_1907.
- H+ + 13(1)-Hydroxy-magnesium-protoporphyrin IX 13-monomethyl ester + NADPH + Oxygen → 2 H2O + NADP+ + 13(1)-Oxo-magnesium-protoporphyrin IX 13-monomethyl ester in the cytosol. Magnesium-protoporphyrin-IX 13-monomethyl ester,NADPH oxygen oxidoreductase (hydroxylating) (EC 1.14.13.81), encoded by Synpcc7942_1907.
- H+ + NADPH + Oxygen + 13(1)-Oxo-magnesium-protoporphyrin IX 13-monomethyl ester → Divinylprotochlorophyllide + 2 H2O + NADP+ in the cytosol. Magnesium-protoporphyrin-IX 13-monomethyl ester NADPH oxygen oxidoreductase (hydroxylating) (EC 1.14.13.81), encoded by Synpcc7942_1907.
- Divinylprotochlorophyllide + H+ + NADPH → NADP+ + Protochlorophyllide in the cytosol. Divinyl protochlorophyllide a 8-vinyl-reductase (EC 1.3.1.75), encoded by Synpcc7942_1359.
- 2 ATP + 2 Reduced ferredoxin + 2 H2O + Protochlorophyllide → 2 ADP + Chlorophyllide + 2 Oxidized ferredoxin + 2 Orthophosphate in the cytosol. Light independent protochlorophyllide oxidoreductase, encoded by Synpcc7942_1419 and Synpcc7942_1420 and Synpcc7942_1838. Closed in the default model.
- Protochlorophyllide [cytosol] + photon (420nm-440nm) [extracellular] → Excited protochlorophyllide [cytosol]. Protochlorophyllide excitation (430nm photon), encoded by Synpcc7942_2503.
- Protochlorophyllide [cytosol] + photon (640nm-660nm) [extracellular] → Excited protochlorophyllide [cytosol]. Protochlorophyllide excitation (650nm photon), encoded by Synpcc7942_2503.
- H2O + pheophytin a → H+ + pheophorbide a + Phytol in the cytosol. Pheophytin pheophorbide hydrolase, encoded by Synpcc7942_2532.
- ATP + CTP + Phytol → ADP + CDP + Phytyl diphosphate in the cytosol. Phytol kinase, encoded by Synpcc7942_1043.